SRR9220133.asm1 (Gibbons-Lab/2021_microbiome_course_data): Starch and sucrose metabolism
Organism: an organism or community that the file does not name
13 reactions and 13 genes.
The model file names no subsystems; reactions are grouped by the subsystem or pathway that their identifiers have in BiGG, VMH, KEGG or MetaCyc, so a group may be only a fragment of its pathway.

- Cellobiose 6 phosphate C12H21O14P + H2O => D-Glucose 6-phosphate + D-Glucose + 2 H+ in the cytosol. 6PHBG_2, encoded by k141_154_165 or k141_44_57.
- H2O + Alpha,alpha'-Trehalose 6-phosphate <=> D-Fructose + D-Glucose 6-phosphate in the cytosol. Beta-fructofuranosidase, encoded by k141_88_25. MetaNetX MNXR99591.
- H2O + Maltose 6'-phosphate <=> D-Glucose 6-phosphate + D-Glucose in the cytosol. Maltose 6  phosphate glucosidase (EC 3.2.1.122), encoded by k141_44_57 or k141_88_25. Rhea 20421, 20422; KEGG R00838, R06115; MetaNetX MNXR101336.
- Cellobiose + H2O <=> 2 D-Glucose in the cytosol. Beta-glucosidase (EC 3.2.1.21, 3.2.1.74), encoded by k141_115_79 or k141_70_65. KEGG R00306, R06104; MetaNetX MNXR96241.
- 4 ADPglucose => 4 ADP + Glycogen 4 units linear glucan + 4 H+ in the cytosol. Glycogen synthase  ADPGlc   4 units, encoded by k141_49_92.
- Glycogen 4 units linear glucan => Branching glycogen 4 units in the cytosol. 1 4 alpha glucan branching enzyme  glyg4n   bglyg4n, encoded by k141_49_95.
- Branching glycogen 4 units + 4 Phosphate => 4 D-Glucose 1-phosphate in the cytosol. Glycogen phosphorylase  4 units, encoded by k141_49_91.
- Branching glycogen 4 units => Glycogen 4 units linear glucan in the cytosol. Glycogen debranching enzyme  bglyg4n   glyg4n, encoded by k141_49_94.
- Glycogen 4 units linear glucan + 4 Phosphate => 4 D-Glucose 1-phosphate in the cytosol. Glycogen phosphorylase  4 units, encoded by k141_49_91.
- Branching glycogen 4 units + H2O => Maltotetraose in the cytosol. Isoamylase, encoded by k141_49_94.
- H2O + Maltose => 2 D-Glucose in the cytosol. Alpha glucosidase (EC 3.2.1.20), encoded by k141_140_24 or k141_78_103. KEGG R00028; MetaNetX MNXR101350.
- Maltose + Phosphate => H2O + Maltose 6'-phosphate in the cytosol. MNXR86162, encoded by k141_139_255.
- Beta D Glucose 1 phosphate => D-Glucose 6-phosphate in the cytosol. PGMT_2, encoded by k141_88_58.

Genes: k141_154_165, k141_44_57, k141_115_79, k141_70_65, k141_88_25, k141_49_95, k141_49_91, k141_49_92, k141_49_94, k141_140_24, k141_78_103, k141_139_255, k141_88_58